Insect hormone biosynthesis in Bacillus amyloliquefaciens (strain FZB42)
Subsystem of Path2Models BMID000000140851, a genome-scale metabolic model of Bacillus amyloliquefaciens (strain FZB42). It holds 1 reaction.
The model assigns no subsystems; reactions are grouped by the KEGG pathway of their KEGG reaction, so a group may be only a fragment of its pathway. Arrows are two-way because the pipeline did not curate directions.

reaction | equation | compartment | EC | gene rule | PMID
MNXR7098_i: 2-trans,6-trans-farnesol:NADP+ 1-oxidoreductase | H(+) + (2E,6E)-farnesal + NADPH <=> (2E,6E)-farnesol + NADP(+) | intracellular | 1.1.1.216 | - | -